Pyrimidine metabolism in Brachyspira aalborgi
Subsystem of 29522.32 (emmamglass/ProbioticsAndWomensHealth), a genome-scale metabolic model of Brachyspira aalborgi. It holds 46 reactions and 50 genes.
The model file names no subsystems; reactions are grouped by the subsystem or pathway that their identifiers have in BiGG, VMH, KEGG or MetaCyc, so a group may be only a fragment of its pathway.
Identifiers like bhp:BHAMNSH16_04140 are KEGG genes, often of other species, which seem to stand in for this genome's matching genes.

reaction | equation | compartment | EC | gene rule | PMID
CARBPSYN-RXN | H2CO3 + H2O + 2 ATP + L-Glutamine => Carbamoylphosphate + 2 ADP + Phosphate + L-Glutamate + 2 H+ | cytosol | 6.3.5.5 | bhp:BHAMNSH16_04140 or haxi:HAALTHF_04080n or ctc:CTC_01706 or bip:Bint_2270 | -
ASPCARBTRANS-RXN | L-Aspartate + Carbamoylphosphate => N-Carbamoyl-L-aspartate + Phosphate + H+ | cytosol | 2.1.3.2 | bpo:BP951000_0110 | -
Dihydroorotase | H+ + N-Carbamoyl-L-aspartate <=> H2O + S-Dihydroorotate | cytosol | 3.5.2.3 | bpo:BP951000_0111 | -
(S)-Dihydroorotate:Nad+ Oxidoreductase | S-Dihydroorotate + NAD <=> Orotate + NADH + H+ | cytosol | 1.3.1.14, 1.3.3.2 | bhp:BHAMNSH16_11405 or tsu:Tresu_2513 | -
OPRT | PPi + H+ + Orotidylic acid <=> PRPP + Orotate | cytosol | 2.4.2.10 | mfv:Mfer_1208 | -
UMP diphosphorylase | Uracil + PRPP => PPi + H+ + UMP | cytosol | 2.4.2.9 | bhy:BHWA1_01394 | -
Rxnqt-4150 | H2O + UMP => Uridine + Phosphate | cytosol | 3.1.3.5 | apt:APA01_24010 or bpj:B2904_orf807 or barb:AOA66_0378 or cpro:CPRO_08000 or mdv:C5Q96_06450 | -
Uridine:Phosphate Alpha-D-Ribosyltransferase | Phosphate + Uridine <=> Uracil + Ribose 1-phosphate | cytosol | 2.4.2.2, 2.4.2.3 | bpj:B2904_orf617 or brm:Bmur_0962 | -
deoxyuridine:orthophosphate 2-deoxy-D-ribosyltransferase | Phosphate + Deoxyuridine <=> Uracil + deoxyribose-1-phosphate | cytosol | 2.4.2.1, 2.4.2.23, 2.4.2.3 | bpj:B2904_orf617 or brm:Bmur_0962 or bhy:BHWA1_00579 | -
Cytidine Deaminase | H2O + H+ + Cytidine <=> NH3 + Uridine | cytosol | 3.5.4.5 | ruk:A4V00_15130 | -
dTTP:uridine 5'-phosphotransferase | Uridine + TTP <=> H+ + UMP + dTDP | cytosol | 2.7.1.48 | - | -
Ump Kinase | ATP + H+ + UMP <=> ADP + UDP | cytosol | 2.7.4.14, 2.7.4.22, 2.7.4.4 | bhp:BHAMNSH16_01685 or cle:Clole_1142 or anr:Ana3638_08375 or bhy:BHWA1_00818 | -
Thymidylate Kinase | ATP + H+ + dTMP <=> dTDP + ADP | cytosol | 2.7.4.12, 2.7.4.13, 2.7.4.9 | mfe:Mefer_0667 or bpo:BP951000_1957 | -
3-Hydroxypropionate:Nadp+ Oxidoreductase | NADP + Hydracrylic acid <=> NADPH + 3-Oxopropanoate + H+ | cytosol | 1.1.1.-, 1.1.1.298 | bhp:BHAMNSH16_09260 | -
ODCase | Orotidylic acid + H+ => CO2 + UMP | cytosol | 4.1.1.23 | brm:Bmur_2403 | -
5'-Nucleotidase (Dcmp) | dCMP + H2O => Deoxycytidine + Phosphate | cytosol | 3.1.3.-, 3.1.3.5 | apt:APA01_24010 or bpj:B2904_orf807 or barb:AOA66_0378 or cpro:CPRO_08000 or mdv:C5Q96_06450 | -
Deoxycytidine aminohydrolase | H2O + H+ + Deoxycytidine <=> NH3 + Deoxyuridine | cytosol | 3.5.4.14, 3.5.4.5 | ruk:A4V00_15130 | -
ATP:deoxyuridine 5'-phosphotransferase | ATP + Deoxyuridine <=> ADP + H+ + dUMP | cytosol | 2.7.1.21 | bpj:B2904_orf2381 | -
5'-Nucleotidase (Dump) | dUMP + H2O => Deoxyuridine + Phosphate | cytosol | 3.1.3.5 | apt:APA01_24010 or bpj:B2904_orf807 or barb:AOA66_0378 or cpro:CPRO_08000 or mdv:C5Q96_06450 | -
ATP:dUMP phosphotransferase | ATP + H+ + dUMP <=> ADP + dUDP | cytosol | 2.7.4.4, 2.7.4.9 | mfe:Mefer_0667 or bpo:BP951000_1957 | -
2'-Deoxyuridine 5'-diphosphate:oxidized-thioredoxin | trdrd + UDP <=> dUDP + trdox + H2O | cytosol | 1.17.4.1 | bhy:BHWA1_00403 or bpo:BP951000_0508 | -
2'-Deoxycytidine diphosphate:oxidized-thioredoxin 2'-oxidoreductase | CDP + trdrd <=> dCDP + H2O + trdox | cytosol | 1.17.4.1 | bhy:BHWA1_00403 or bpo:BP951000_0508 | -
Cytidylate Kinase | ATP + H+ + dCMP <=> ADP + dCDP | cytosol | 2.7.4.14, 2.7.4.25 | cle:Clole_1142 or anr:Ana3638_08375 or bhy:BHWA1_00818 | -
dCTP:cytidine 5'-phosphotransferase | dCTP + Cytidine <=> CMP + H+ + dCDP | cytosol | 2.7.1.48 | - | -
Thioredoxin Reductase (Nadph) | NADPH + H+ + trdox <=> NADP + trdrd | cytosol | 1.6.4.5, 1.8.1.9 | bip:Bint_1773 or cai:Caci_6433 or brm:Bmur_2721 or chy:CHY_0560 or bpo:BP951000_1651 or elm:ELI_0642 or tfa:BW733_11380 | -
5,10-Methylenetetrahydrofolate:dUMP C-methyltransferase | 5-10-Methylenetetrahydrofolate + dUMP => dTMP + Dihydrofolate | cytosol | 2.1.1.45 | bhp:BHAMNSH16_01780 | -
5'-nucleotidase (dTMP) | dTMP + H2O => Thymidine + Phosphate | cytosol | 3.1.3.35, 3.1.3.5 | apt:APA01_24010 or bpj:B2904_orf807 or barb:AOA66_0378 or cpro:CPRO_08000 or mdv:C5Q96_06450 | -
ATP:thymidine 5'-phosphotransferase | Thymidine + ATP <=> dTMP + ADP + H+ | cytosol | 2.7.1.21 | bpj:B2904_orf2381 | -
Cytidine-5'-Monophosphate Phosphohydrolase | CMP + H2O => Cytidine + Phosphate | cytosol | 3.1.3.5, 3.1.3.91 | apt:APA01_24010 or bpj:B2904_orf807 or barb:AOA66_0378 or cpro:CPRO_08000 or mdv:C5Q96_06450 | -
Cytidine ribohydrolase | H2O + Cytidine <=> Cytosine + beta-D-Ribofuranose | cytosol | 3.2.2.-, 3.2.2.8 | bpw:WESB_0409 | -
Cytidine-5'-Monophosphate Phosphoribohydrolase | H2O + CMP <=> Cytosine + alpha-D-Ribose 5-phosphate | cytosol | 3.2.2.10 | prr:AT705_21860 | -
Cytosine aminohydrolase | H2O + H+ + Cytosine => NH3 + Uracil | cytosol | 3.5.4.1 | loki:Lokiarch_40350 | -
Udpglucose Pyrophosphohydrolase | UDP-glucose + H2O => 2 H+ + Glucose-1-phosphate + UMP | cytosol | 3.6.1.45, 3.6.1.8, 3.6.1.9 | hpr:PARA_03980 | -
Cytidylate Kinase | ATP + CMP + H+ <=> ADP + CDP | cytosol | 2.7.4.14, 2.7.4.25 | cle:Clole_1142 or anr:Ana3638_08375 or bhy:BHWA1_00818 | -
5-Methylcytosine aminohydrolase | 5-Methylcytosine + H2O + H+ <=> Thymine + NH3 | cytosol | 3.5.4.1 | loki:Lokiarch_40350 | -
2',3'-Cyclic UMP 3'-nucleotidohydrolase | 2',3'-Cyclic UMP + H2O <=> 3'-UMP + H+ | cytosol | 3.1.4.16 | brm:Bmur_2752 or bhp:BHAMNSH16_01030 | -
3'-nucleotidase (3'-UMP) | H2O + 3'-UMP => Phosphate + Uridine | cytosol | 3.1.3.6 | brm:Bmur_2752 or bhp:BHAMNSH16_01030 | -
2',3'-Cyclic CMP 3'-nucleotidohydrolase | 2',3'-Cyclic CMP + H2O <=> 3'-CMP + H+ | cytosol | 3.1.4.16 | brm:Bmur_2752 or bhp:BHAMNSH16_01030 | -
3'-nucleotidase (3'-cMP) | H2O + 3'-CMP => Phosphate + Cytidine | cytosol | 3.1.3.6 | brm:Bmur_2752 or bhp:BHAMNSH16_01030 | -
Dctp Deaminase | dCTP + H2O + H+ <=> NH3 + dUTP | cytosol | 3.5.4.13 | bpo:BP951000_1993 | -
Dutp Pyrophosphatase | dUTP + H2O => PPi + 2 H+ + dUMP | cytosol | 3.6.1.19, 3.6.1.23 | bpo:BP951000_0077 or bhy:BHWA1_02392 or hhm:BN341_17700 | -
Ctp Diphosphohydrolase (Diphosphate-Forming) | CTP + H2O => PPi + CMP + 2 H+ | cytosol | 3.6.1.-, 3.6.1.65, 3.6.1.8 | hpr:PARA_03980 | -
Uridine triphosphate pyrophosphohydrolase | H2O + UTP => PPi + 2 H+ + UMP | cytosol | 3.6.1.19, 3.6.1.8 | hpr:PARA_03980 | -
CTP synthase | H2O + ATP + L-Glutamine + UTP => ADP + Phosphate + L-Glutamate + CTP + 2 H+ | cytosol | 6.3.4.2 | bhp:BHAMNSH16_02475 or hhm:BN341_18130 | -
CTP aminohydrolase | H2O + CTP + H+ <=> NH3 + UTP | cytosol | 3.5.4.13 | bpo:BP951000_1993 | -
Utp:Ammonia Ligase (Adp-Forming) | ATP + NH3 + UTP => ADP + Phosphate + CTP + 2 H+ | cytosol | 6.3.4.2 | bhp:BHAMNSH16_02475 or hhm:BN341_18130 | -

Genes: bhp:BHAMNSH16_04140, haxi:HAALTHF_04080n, ctc:CTC_01706, bip:Bint_2270, bhp:BHAMNSH16_09260, bhy:BHWA1_00403, bpo:BP951000_0508, brm:Bmur_2403, bip:Bint_1773, cai:Caci_6433, brm:Bmur_2721, chy:CHY_0560, bpo:BP951000_1651, elm:ELI_0642, tfa:BW733_11380, apt:APA01_24010, bpj:B2904_orf807, barb:AOA66_0378, cpro:CPRO_08000, mdv:C5Q96_06450, bpj:B2904_orf617, brm:Bmur_0962, bhy:BHWA1_00579, hpr:PARA_03980, mfe:Mefer_0667, bpo:BP951000_1957, bpw:WESB_0409, bpo:BP951000_0110, prr:AT705_21860, bpo:BP951000_0077, bhy:BHWA1_02392, hhm:BN341_17700, bhp:BHAMNSH16_01685, cle:Clole_1142, anr:Ana3638_08375, bhy:BHWA1_00818, ruk:A4V00_15130, bhp:BHAMNSH16_11405, tsu:Tresu_2513, bhp:BHAMNSH16_02475, hhm:BN341_18130, loki:Lokiarch_40350, brm:Bmur_2752, bhp:BHAMNSH16_01030, mfv:Mfer_1208, bhp:BHAMNSH16_01780, bhy:BHWA1_01394, bpo:BP951000_0111, bpo:BP951000_1993, bpj:B2904_orf2381